Cardiolipin Biosynthesis CL(16:0/a-17:0/18:2(9Z,11Z)/18:2(9Z,11Z)) (SMP0208334)

Organism: Homo sapiens
Category: Metabolite Pathway / Metabolic

Description
Cardiolipin (CL) is an important component of the inner mitochondrial membrane where it constitutes about 20% of the total lipid composition. It is essential for the optimal function of numerous enzymes that are involved in mitochondrial energy metabolism (Wikipedia). Cardiolipin biosynthesis occurs mainly in the mitochondria, but there also exists an alternative synthesis route for CDP-diacylglycerol that takes place in the endoplasmic reticulum. This second route may supplement this pathway. All membrane-localized enzymes are coloured dark green in the image. First, dihydroxyacetone phosphate (or glycerone phosphate) from glycolysis is used by the cytosolic enzyme glycerol-3-phosphate dehydrogenase [NAD(+)] to synthesize sn-glycerol 3-phosphate. Second, the mitochondrial outer membrane enzyme glycerol-3-phosphate acyltransferase esterifies an acyl-group to the sn-1 position of sn-glycerol 3-phosphate to form 1-acyl-sn-glycerol 3-phosphate (lysophosphatidic acid or LPA). Third, the enzyme 1-acyl-sn-glycerol-3-phosphate acyltransferase converts LPA into phosphatidic acid (PA or 1,2-diacyl-sn-glycerol 3-phosphate) by esterifying an acyl-group to the sn-2 position of the glycerol backbone. PA is then transferred to the inner mitochondrial membrane to continue cardiolipin synthesis. Fourth, magnesium-dependent phosphatidate cytidylyltransferase catalyzes the conversion of PA into CDP-diacylglycerol. Fifth, CDP-diacylglycerol--glycerol-3-phosphate 3-phosphatidyltransferase synthesizes phosphatidylglycerophosphate (PGP). Sixth, phosphatidylglycerophosphatase and protein-tyrosine phosphatase dephosphorylates PGP to form phosphatidylglycerol (PG). Last, cardiolipin synthase catalyzes the synthesis of cardiolipin by transferring a phosphatidyl group from a second CDP-diacylglycerol to PG. It requires a divalent metal cation cofactor.

Reactions among these elements
1. Dihydroxyacetone phosphate + NADH => Glycerol 3-phosphate + NAD; enzyme: Glycerol-3-phosphate dehydrogenase [NAD(+)], cytoplasmic (GPD1)

Proteins
Glycerol-3-phosphate dehydrogenase [NAD(+)], cytoplasmic (GPD1, P21695); 1-Acyl-sn-glycerol-3-phosphate acyltransferase epsilon (AGPAT5, Q9NUQ2); Phosphatidate cytidylyltransferase 2 (CDS2, O95674); CDP-diacylglycerol--glycerol-3-phosphate 3-phosphatidyltransferase, mitochondrial (PGS1, Q32NB8); Phosphatidylglycerophosphatase and protein-tyrosine phosphatase 1 (PTPMT1, Q8WUK0); Cardiolipin synthase (CRLS1, Q9UJA2); Glycerol-3-phosphate acyltransferase

Genes in the diagram
GPAM

Metabolites
Anteisoheptadecanoyl-CoA; CDP-DG(18:2(9Z,11Z)/18:2(9Z,11Z)); Coenzyme A; Cytidine monophosphate; Cytidine triphosphate; Dihydroxyacetone phosphate; Glycerol 3-phosphate; Hydrogen Ion; LysoPA(16:0/0:0); NAD; NADH; PG(16:0/16:0); Phosphate; Pyrophosphate; Water

References
PMID 16678169, PMID 21173190, PMID 22409430, PMID 18238778, PMID 24549054, PMID 7772607, PMID 14702039, PMID 17974005